AGORA2 Salmonella enterica subsp enterica serovar Enteritidis str 13 1: Flavonoid, isoflavonoid, and polyphenol metabolism
Organism: Salmonella enterica subsp enterica serovar Enteritidis str 13 1
21 reactions and 20 genes.

reaction | equation | compartment | EC | gene rule | PMID
S-Adenosyl-L-methionine:zymosterol C-methyltransferase | S-Adenosyl-L-methionine + zymosterol ⇌ S-Adenosyl-L-homocysteine + Fecosterol + H+ | cytosol | - | WP_000816247.1 or SEE13_RS31535 | -
S-Adenosyl-L-methionine: Cycloartenol Methyltransferase | S-Adenosyl-L-methionine + Cycloartenol ⇌ 24-Methylenecycloartanol + S-Adenosyl-L-homocysteine + H+ | cytosol | - | SEE13_RS31535 or WP_000816247.1 | -
S-Adenosyl-L-methionine:cytochrome-c-L-lysine N6-methyltransferase | Protein N6,N6-dimethyl-L-lysine + S-Adenosyl-L-methionine ⇌ Protein N6,N6,N6-trimethyl-L-lysine + S-Adenosyl-L-homocysteine | cytosol | - | SEE13_RS29850 | -
S-Adenosyl-L-methionine:calmodulin-L-lysine N6-methyltransferase | S-Adenosyl-L-methionine + Calmodulin L-lysine ⇌ S-Adenosyl-L-homocysteine + Calmodulin N6-methyl-L-lysine + H+ | cytosol | - | SEE13_RS29850 | -
S-adenosyl-L-methionine:16-methoxy-2,3-dihydro-3-hydroxytabersonine N-methyltransferase | 16-Methoxy-2,3-dihydro-3-hydroxytabersonine + S-Adenosyl-L-methionine ⇌ S-Adenosyl-L-homocysteine + Deacetoxyvindoline + H+ | cytosol | - | WP_000805487.1 or SEE13_RS43970 | -
S-Adenosyl-L-methionine:5,7,4-trihydroxyflavone 4-O-methyltransferase | S-Adenosyl-L-methionine + Apigenin ⇌ Acacetin + S-Adenosyl-L-homocysteine + H+ | cytosol | - | SEE13_RS44685 or WP_000098879.1 | -
hydroxycinnamoyl-CoA:anthocyanidin 3,5-diglucoside 5-O-glucoside-6-O-hydroxycinnamoyltransferase | Caffeoyl-CoA + Pelargonidin 3,5-di-beta-D-glucoside ⇌ CoA + H+ + Pelargonidin 3-glucoside 5-caffeoylglucoside | cytosol | - | SEE13_RS33500 | -
hydroxycinnamoyl-CoA:anthocyanidin 3,5-diglucoside 5-O-glucoside-6-O-hydroxycinnamoyltransferase | Caffeoyl-CoA + Delphinidin 3,5-diglucoside ⇌ CoA + Delphinidin 3-glucoside 5-caffoyl-glucoside + H+ | cytosol | - | SEE13_RS33500 | -
hydroxycinnamoyl-CoA:anthocyanidin 3,5-diglucoside 5-O-glucoside-6-O-hydroxycinnamoyltransferase | 4-coumaroyl-CoA(4-) + Pelargonidin 3,5-di-beta-D-glucoside ⇌ Pelargonidin 3-O-beta-D-glucoside 5-O-(6-coumaroyl-beta-D-glucoside) + CoA | cytosol | - | SEE13_RS33500 | -
hydroxycinnamoyl-CoA:anthocyanidin 3,5-diglucoside 5-O-glucoside-6-O-hydroxycinnamoyltransferase | 4-coumaroyl-CoA(4-) + Delphinidin 3,5-diglucoside ⇌ Delphinidin 3-O-beta-D-glucoside 5-O-(6-coumaroyl-beta-D-glucoside) + CoA | cytosol | - | SEE13_RS33500 | -
hydroxycinnamoyl-CoA:anthocyanidin 3,5-diglucoside 5-O-glucoside-6-O-hydroxycinnamoyltransferase | Caffeoyl-CoA + Cyanin ⇌ Cyanidin 3-glucoside 5-caffeoylglucoside + CoA + H+ | cytosol | - | SEE13_RS33500 | -
hydroxycinnamoyl-CoA:anthocyanidin 3,5-diglucoside 5-O-glucoside-6-O-hydroxycinnamoyltransferase | 4-coumaroyl-CoA(4-) + Cyanin ⇌ Cyanidin 3-O-beta-D-glucoside 5-O-(6-coumaroyl-beta-D-glucoside) + CoA | cytosol | - | SEE13_RS33500 | -
4-Methylumbelliferyl-acetate acylhydrolase | 4-Methylumbelliferyl acetate + H2O ⇌ Acetate + H+ + Hymecromone | cytosol | - | SEE13_RS25410 or WP_000801777.1 | -
Malonyl-CoA:anthranilate N-malonyltransferase | anthranilate + Malonyl-CoA ⇌ CoA + N-Malonylanthranilate | cytosol | - | SEE13_RS43810 or WP_001186670.1 | -
(R)-mandelate:NAD+ 2-oxidoreductase | NAD+ + (R)-Mandelate ⇌ Benzoylformate + H+ + NADH | cytosol | - | SEE13_RS32090 or WP_001289141.1 or WP_000799940.1 | -
RCH2NH2:oxygen oxidoreductase(deaminating)(flavin-containing) | H2O + H+ + O2 + RCH2NH2 → Aldehyde + Hydrogen peroxide + Ammonium | cytosol | - | WP_001094307.1 | -
quercetin:oxygen 2,3-oxidoreductase (decyclizing) | O2 + Quercetin ⇌ 2-Protocatechoylphloroglucinolcarboxylate + carbon monoxide | cytosol | - | WP_000639789.1 or WP_000809969.1 | -
(R)-(+)-Citronellal:NAD+ Oxidoreductase | H2O + NAD+ + (R)-(+)-Citronellal ⇌ Citronellate + 2 H+ + NADH | cytosol | - | SEE13_RS32090 or WP_000799940.1 or WP_001289141.1 | -
(S)-(-)-Citronellal:NAD+ Oxidoreductase | H2O + NAD+ + (S)-3,7-Dimethyloct-6-enal ⇌ Citronellate + 2 H+ + NADH | cytosol | - | SEE13_RS32090 or WP_001289141.1 or WP_000799940.1 | -
violaxanthin-neoxanthin isomerase (epoxide-opening) | Violaxanthin ⇌ Neoxanthin | cytosol | - | SEE13_RS38025 or SEE13_RS29405 | -
violaxanthin-neoxanthin isomerase (epoxide-opening) | 9-cis-Neoxanthin ⇌ 9-cis-Violaxanthin | cytosol | - | SEE13_RS29405 or SEE13_RS38025 | -

Genes: WP_000816247.1, SEE13_RS31535, SEE13_RS29850, SEE13_RS33500, SEE13_RS25410, WP_000801777.1, SEE13_RS43810, WP_001186670.1, WP_000805487.1, SEE13_RS43970, SEE13_RS32090, WP_001289141.1, WP_000799940.1, WP_001094307.1, WP_000639789.1, WP_000809969.1, SEE13_RS44685, WP_000098879.1, SEE13_RS38025, SEE13_RS29405